A KEGG organism pathway
Organism: Brucella suis VBI22 (Prokaryotes > Bacteria > Alphaproteobacteria > Brucella) (part 1 of 8)
Projected from a reference pathway through KEGG orthologs, so not all of it need apply to this organism.

Reaction sequence 1
1) Acetyl-[acyl-carrier protein] + Malonyl-[acyl-carrier protein] <=> Acetoacetyl-[acp]. Acetyl-[acyl-carrier protein] + Malonyl-[acyl-carrier protein] <=> Acetoacetyl-[acp] + CO2 + Acyl-carrier protein (R04355, EC 2.3.1.179, 2.3.1.41). Catalysed by 3-oxoacyl-[acyl-carrier-protein] synthase I: fabB (BSVBI22_A2168); 3-oxoacyl-[acyl-carrier-protein] synthase II: fabF (BSVBI22_A0462), BSVBI22_A0849, BSVBI22_A0850.
2) Acetoacetyl-[acp] <=> (3R)-3-Hydroxybutanoyl-[acyl-carrier protein]. (3R)-3-Hydroxybutanoyl-[acyl-carrier protein] + NADP+ <=> Acetoacetyl-[acp] + NADPH + H+ (R04533, EC 1.1.1.100). Catalysed by 3-oxoacyl-[acyl-carrier protein] reductase: fabG (BSVBI22_A0459), BSVBI22_B0030, fabG (BSVBI22_B0392), fabG (BSVBI22_B0769), fabG (BSVBI22_B1004).
3) (3R)-3-Hydroxybutanoyl-[acyl-carrier protein] <=> But-2-enoyl-[acyl-carrier protein]. (3R)-3-Hydroxybutanoyl-[acyl-carrier protein] <=> But-2-enoyl-[acyl-carrier protein] + H2O (R04428, EC 4.2.1.59). Catalysed by 3-hydroxyacyl-[acyl-carrier protein] dehydratase / trans-2-decenoyl-[acyl-carrier protein] isomerase: fabA (BSVBI22_A2169); 3-hydroxyacyl-[acyl-carrier-protein] dehydratase: fabZ (BSVBI22_A1148).
4) But-2-enoyl-[acyl-carrier protein] <=> Butyryl-[acp]. Butyryl-[acp] + NAD+ <=> But-2-enoyl-[acyl-carrier protein] + NADH + H+ (R04429, EC 1.3.1.9). Catalysed by enoyl-[acyl-carrier protein] reductase I: fabI-1 (BSVBI22_A0421), fabI-2 (BSVBI22_A2167). Alternatively: Butyryl-[acp] + NADP+ <=> But-2-enoyl-[acyl-carrier protein] + NADPH + H+ (R04430, EC 1.3.1.10). Catalysed by enoyl-[acyl-carrier protein] reductase I: fabI-1, fabI-2.
5) Butyryl-[acp] + Malonyl-[acyl-carrier protein] <=> 3-Oxohexanoyl-[acp]. Butyryl-[acp] + Malonyl-[acyl-carrier protein] <=> 3-Oxohexanoyl-[acp] + CO2 + Acyl-carrier protein (R04952, EC 2.3.1.179, 2.3.1.41). Catalysed by 3-oxoacyl-[acyl-carrier-protein] synthase I: fabB; 3-oxoacyl-[acyl-carrier-protein] synthase II: fabF, BSVBI22_A0849, BSVBI22_A0850.
6) 3-Oxohexanoyl-[acp] <=> (3R)-3-Hydroxyhexanoyl-[acyl-carrier protein]. (3R)-3-Hydroxyhexanoyl-[acyl-carrier protein] + NADP+ <=> 3-Oxohexanoyl-[acp] + NADPH + H+ (R04953, EC 1.1.1.100). Catalysed by 3-oxoacyl-[acyl-carrier protein] reductase: fabG, BSVBI22_B0030.
7) (3R)-3-Hydroxyhexanoyl-[acyl-carrier protein] <=> trans-Hex-2-enoyl-[acp]. (3R)-3-Hydroxyhexanoyl-[acyl-carrier protein] <=> trans-Hex-2-enoyl-[acp] + H2O (R04954, EC 4.2.1.59). Catalysed by 3-hydroxyacyl-[acyl-carrier protein] dehydratase / trans-2-decenoyl-[acyl-carrier protein] isomerase: fabA; 3-hydroxyacyl-[acyl-carrier-protein] dehydratase: fabZ.
8) trans-Hex-2-enoyl-[acp] <=> Hexanoyl-[acp]. Hexanoyl-[acp] + NAD+ <=> trans-Hex-2-enoyl-[acp] + NADH + H+ (R04955, EC 1.3.1.9). Catalysed by enoyl-[acyl-carrier protein] reductase I: fabI-1, fabI-2. Alternatively: Hexanoyl-[acp] + NADP+ <=> trans-Hex-2-enoyl-[acp] + NADPH + H+ (R04956, EC 1.3.1.10). Catalysed by enoyl-[acyl-carrier protein] reductase I: fabI-1, fabI-2.
9) Hexanoyl-[acp] + Malonyl-[acyl-carrier protein] <=> 3-Oxooctanoyl-[acp]. Hexanoyl-[acp] + Malonyl-[acyl-carrier protein] <=> 3-Oxooctanoyl-[acp] + CO2 + Acyl-carrier protein (R04957, EC 2.3.1.179, 2.3.1.41). Catalysed by 3-oxoacyl-[acyl-carrier-protein] synthase I: fabB; 3-oxoacyl-[acyl-carrier-protein] synthase II: fabF, BSVBI22_A0849, BSVBI22_A0850.
10) 3-Oxooctanoyl-[acp] <=> (3R)-3-Hydroxyoctanoyl-[acyl-carrier protein]. (3R)-3-Hydroxyoctanoyl-[acyl-carrier protein] + NADP+ <=> 3-Oxooctanoyl-[acp] + NADPH + H+ (R04536, EC 1.1.1.100). Catalysed by 3-oxoacyl-[acyl-carrier protein] reductase: fabG, BSVBI22_B0030.
11) (3R)-3-Hydroxyoctanoyl-[acyl-carrier protein] <=> trans-Oct-2-enoyl-[acp]. (3R)-3-Hydroxyoctanoyl-[acyl-carrier protein] <=> trans-Oct-2-enoyl-[acp] + H2O (R04537, EC 4.2.1.59). Catalysed by 3-hydroxyacyl-[acyl-carrier protein] dehydratase / trans-2-decenoyl-[acyl-carrier protein] isomerase: fabA; 3-hydroxyacyl-[acyl-carrier-protein] dehydratase: fabZ.
12) trans-Oct-2-enoyl-[acp] <=> Octanoyl-[acp]. Octanoyl-[acp] + NAD+ <=> trans-Oct-2-enoyl-[acp] + NADH + H+ (R04958, EC 1.3.1.9). Catalysed by enoyl-[acyl-carrier protein] reductase I: fabI-1, fabI-2. Alternatively: Octanoyl-[acp] + NADP+ <=> trans-Oct-2-enoyl-[acp] + NADPH + H+ (R04959, EC 1.3.1.10). Catalysed by enoyl-[acyl-carrier protein] reductase I: fabI-1, fabI-2.
13) Octanoyl-[acp] + Malonyl-[acyl-carrier protein] <=> 3-Oxodecanoyl-[acp]. Octanoyl-[acp] + Malonyl-[acyl-carrier protein] <=> 3-Oxodecanoyl-[acp] + CO2 + Acyl-carrier protein (R04960, EC 2.3.1.179, 2.3.1.41). Catalysed by 3-oxoacyl-[acyl-carrier-protein] synthase I: fabB; 3-oxoacyl-[acyl-carrier-protein] synthase II: fabF, BSVBI22_A0849, BSVBI22_A0850.
14) 3-Oxodecanoyl-[acp] <=> (3R)-3-Hydroxydecanoyl-[acyl-carrier protein]. (3R)-3-Hydroxydecanoyl-[acyl-carrier protein] + NADP+ <=> 3-Oxodecanoyl-[acp] + NADPH (R04534, EC 1.1.1.100). Catalysed by 3-oxoacyl-[acyl-carrier protein] reductase: fabG, BSVBI22_B0030.
15) (3R)-3-Hydroxydecanoyl-[acyl-carrier protein] <=> trans-Dec-2-enoyl-[acp]. (3R)-3-Hydroxydecanoyl-[acyl-carrier protein] <=> trans-Dec-2-enoyl-[acp] + H2O (R04535, EC 4.2.1.59). Catalysed by 3-hydroxyacyl-[acyl-carrier protein] dehydratase / trans-2-decenoyl-[acyl-carrier protein] isomerase: fabA; 3-hydroxyacyl-[acyl-carrier-protein] dehydratase: fabZ.
16) trans-Dec-2-enoyl-[acp] <=> Decanoyl-[acp]. Decanoyl-[acp] + NAD+ <=> trans-Dec-2-enoyl-[acp] + NADH + H+ (R04961, EC 1.3.1.9). Catalysed by enoyl-[acyl-carrier protein] reductase I: fabI-1, fabI-2. Alternatively: Decanoyl-[acp] + NADP+ <=> trans-Dec-2-enoyl-[acp] + NADPH + H+ (R04962, EC 1.3.1.10). Catalysed by enoyl-[acyl-carrier protein] reductase I: fabI-1, fabI-2.
17) Decanoyl-[acp] + Malonyl-[acyl-carrier protein] <=> 3-Oxododecanoyl-[acp]. Decanoyl-[acp] + Malonyl-[acyl-carrier protein] <=> 3-Oxododecanoyl-[acp] + CO2 + Acyl-carrier protein (R04963, EC 2.3.1.179, 2.3.1.41). Catalysed by 3-oxoacyl-[acyl-carrier-protein] synthase I: fabB; 3-oxoacyl-[acyl-carrier-protein] synthase II: fabF, BSVBI22_A0849, BSVBI22_A0850.
18) 3-Oxododecanoyl-[acp] <=> (3R)-3-Hydroxydodecanoyl-[acyl-carrier protein]. (3R)-3-Hydroxydodecanoyl-[acyl-carrier protein] + NADP+ <=> 3-Oxododecanoyl-[acp] + NADPH + H+ (R04964, EC 1.1.1.100). Catalysed by 3-oxoacyl-[acyl-carrier protein] reductase: fabG, BSVBI22_B0030.
19) (3R)-3-Hydroxydodecanoyl-[acyl-carrier protein] <=> trans-Dodec-2-enoyl-[acp]. (3R)-3-Hydroxydodecanoyl-[acyl-carrier protein] <=> trans-Dodec-2-enoyl-[acp] + H2O (R04965, EC 4.2.1.59). Catalysed by 3-hydroxyacyl-[acyl-carrier protein] dehydratase / trans-2-decenoyl-[acyl-carrier protein] isomerase: fabA; 3-hydroxyacyl-[acyl-carrier-protein] dehydratase: fabZ.
20) trans-Dodec-2-enoyl-[acp] <=> Dodecanoyl-[acyl-carrier protein]. Dodecanoyl-[acyl-carrier protein] + NAD+ <=> trans-Dodec-2-enoyl-[acp] + NADH + H+ (R04724, EC 1.3.1.9). Catalysed by enoyl-[acyl-carrier protein] reductase I: fabI-1, fabI-2. Alternatively: Dodecanoyl-[acyl-carrier protein] + NADP+ <=> trans-Dodec-2-enoyl-[acp] + NADPH + H+ (R04725, EC 1.3.1.10). Catalysed by enoyl-[acyl-carrier protein] reductase I: fabI-1, fabI-2.
21) Dodecanoyl-[acyl-carrier protein] + Malonyl-[acyl-carrier protein] <=> 3-Oxotetradecanoyl-[acp]. Dodecanoyl-[acyl-carrier protein] + Malonyl-[acyl-carrier protein] <=> 3-Oxotetradecanoyl-[acp] + CO2 + Acyl-carrier protein (R04726, EC 2.3.1.179, 2.3.1.41). Catalysed by 3-oxoacyl-[acyl-carrier-protein] synthase I: fabB; 3-oxoacyl-[acyl-carrier-protein] synthase II: fabF, BSVBI22_A0849, BSVBI22_A0850.
22) 3-Oxotetradecanoyl-[acp] <=> (3R)-3-Hydroxytetradecanoyl-[acyl-carrier protein]. (3R)-3-Hydroxytetradecanoyl-[acyl-carrier protein] + NADP+ <=> 3-Oxotetradecanoyl-[acp] + NADPH + H+ (R04566, EC 1.1.1.100). Catalysed by 3-oxoacyl-[acyl-carrier protein] reductase: fabG, BSVBI22_B0030.
23) (3R)-3-Hydroxytetradecanoyl-[acyl-carrier protein] <=> trans-Tetradec-2-enoyl-[acp]. (3R)-3-Hydroxytetradecanoyl-[acyl-carrier protein] <=> trans-Tetradec-2-enoyl-[acp] + H2O (R04568, EC 4.2.1.59). Catalysed by 3-hydroxyacyl-[acyl-carrier protein] dehydratase / trans-2-decenoyl-[acyl-carrier protein] isomerase: fabA; 3-hydroxyacyl-[acyl-carrier-protein] dehydratase: fabZ.
24) trans-Tetradec-2-enoyl-[acp] <=> Tetradecanoyl-[acp]. Tetradecanoyl-[acp] + NAD+ <=> trans-Tetradec-2-enoyl-[acp] + NADH + H+ (R04966, EC 1.3.1.9). Catalysed by enoyl-[acyl-carrier protein] reductase I: fabI-1, fabI-2. Alternatively: Tetradecanoyl-[acp] + NADP+ <=> trans-Tetradec-2-enoyl-[acp] + NADPH + H+ (R04967, EC 1.3.1.10). Catalysed by enoyl-[acyl-carrier protein] reductase I: fabI-1, fabI-2.
25) Tetradecanoyl-[acp] + Malonyl-[acyl-carrier protein] <=> 3-Oxohexadecanoyl-[acp]. Tetradecanoyl-[acp] + Malonyl-[acyl-carrier protein] <=> 3-Oxohexadecanoyl-[acp] + CO2 + Acyl-carrier protein (R04968, EC 2.3.1.179, 2.3.1.41). Catalysed by 3-oxoacyl-[acyl-carrier-protein] synthase I: fabB; 3-oxoacyl-[acyl-carrier-protein] synthase II: fabF, BSVBI22_A0849, BSVBI22_A0850.
26) 3-Oxohexadecanoyl-[acp] <=> (3R)-3-Hydroxypalmitoyl-[acyl-carrier protein]. (3R)-3-Hydroxypalmitoyl-[acyl-carrier protein] + NADP+ <=> 3-Oxohexadecanoyl-[acp] + NADPH + H+ (R04543, EC 1.1.1.100). Catalysed by 3-oxoacyl-[acyl-carrier protein] reductase: fabG, BSVBI22_B0030.
27) (3R)-3-Hydroxypalmitoyl-[acyl-carrier protein] <=> trans-Hexadec-2-enoyl-[acp]. (3R)-3-Hydroxypalmitoyl-[acyl-carrier protein] <=> trans-Hexadec-2-enoyl-[acp] + H2O (R04544, EC 4.2.1.59). Catalysed by 3-hydroxyacyl-[acyl-carrier protein] dehydratase / trans-2-decenoyl-[acyl-carrier protein] isomerase: fabA; 3-hydroxyacyl-[acyl-carrier-protein] dehydratase: fabZ.
28) trans-Hexadec-2-enoyl-[acp] <=> Hexadecanoyl-[acp]. Hexadecanoyl-[acp] + NAD+ <=> trans-Hexadec-2-enoyl-[acp] + NADH + H+ (R04969, EC 1.3.1.9). Catalysed by enoyl-[acyl-carrier protein] reductase I: fabI-1, fabI-2. Alternatively: Hexadecanoyl-[acp] + NADP+ <=> trans-Hexadec-2-enoyl-[acp] + NADPH + H+ (R04970, EC 1.3.1.10). Catalysed by enoyl-[acyl-carrier protein] reductase I: fabI-1, fabI-2.

Reaction sequence 2
1) Acetyl-CoA + Oxaloacetate <=> Citrate. Citrate + CoA <=> Acetyl-CoA + H2O + Oxaloacetate (R00351, EC 2.3.3.1). Catalysed by citrate synthase: gltA (BSVBI22_A1144).
2) Citrate <=> Isocitrate. Citrate <=> cis-Aconitate + H2O (R01325, EC 4.2.1.3). Catalysed by aconitate hydratase: acnA (BSVBI22_A0093). Then: Isocitrate <=> cis-Aconitate + H2O (R01900, EC 4.2.1.3). Catalysed by aconitate hydratase: acnA. Alternatively: Citrate <=> Isocitrate (R01324, EC 4.2.1.3). Catalysed by aconitate hydratase: acnA.
3) Isocitrate <=> 2-Oxoglutarate. Isocitrate + NADP+ <=> Oxalosuccinate + NADPH + H+ (R01899, EC 1.1.1.42). Catalysed by isocitrate dehydrogenase: BSVBI22_A1195. Then: Oxalosuccinate <=> 2-Oxoglutarate + CO2 (R00268, EC 1.1.1.42). Catalysed by isocitrate dehydrogenase: BSVBI22_A1195. Alternatively: Isocitrate + NADP+ <=> 2-Oxoglutarate + CO2 + NADPH + H+ (R00267, EC 1.1.1.42). Catalysed by isocitrate dehydrogenase: BSVBI22_A1195.
4) 2-Oxoglutarate + Enzyme N6-(lipoyl)lysine => [Dihydrolipoyllysine-residue succinyltransferase] S-succinyldihydrolipoyllysine. 2-Oxoglutarate + Thiamin diphosphate <=> 3-Carboxy-1-hydroxypropyl-ThPP + CO2 (R00621, EC 1.2.4.2). Catalysed by 2-oxoglutarate dehydrogenase E1 component: sucA (BSVBI22_A1919). Then: 3-Carboxy-1-hydroxypropyl-ThPP + Enzyme N6-(lipoyl)lysine <=> [Dihydrolipoyllysine-residue succinyltransferase] S-succinyldihydrolipoyllysine + Thiamin diphosphate (R03316, EC 1.2.4.2). Catalysed by 2-oxoglutarate dehydrogenase E1 component: sucA. Alternatively: 2-Oxoglutarate + Enzyme N6-(lipoyl)lysine <=> [Dihydrolipoyllysine-residue succinyltransferase] S-succinyldihydrolipoyllysine + CO2 (R01700, EC 1.2.4.2). Catalysed by 2-oxoglutarate dehydrogenase E1 component: sucA.
5) [Dihydrolipoyllysine-residue succinyltransferase] S-succinyldihydrolipoyllysine => Succinyl-CoA + Enzyme N6-(dihydrolipoyl)lysine. Succinyl-CoA + Enzyme N6-(dihydrolipoyl)lysine <=> CoA + [Dihydrolipoyllysine-residue succinyltransferase] S-succinyldihydrolipoyllysine (R02570, EC 2.3.1.61). Catalysed by 2-oxoglutarate dehydrogenase E2 component (dihydrolipoamide succinyltransferase): sucB (BSVBI22_A1918).
6) Enzyme N6-(dihydrolipoyl)lysine <=> Enzyme N6-(lipoyl)lysine. Enzyme N6-(dihydrolipoyl)lysine + NAD+ <=> Enzyme N6-(lipoyl)lysine + NADH + H+ (R07618, EC 1.8.1.4). Catalysed by dihydrolipoyl dehydrogenase: lpdA-1 (BSVBI22_A1122), lpdA-2 (BSVBI22_A1914), lpdA-3 (BSVBI22_B0521).
7) Succinyl-CoA <=> Succinate. ATP + Succinate + CoA <=> ADP + Orthophosphate + Succinyl-CoA (R00405, EC 6.2.1.5). Catalysed by succinyl-CoA synthetase alpha subunit: sucD (BSVBI22_A1921); succinyl-CoA synthetase beta subunit: sucC (BSVBI22_A1922). Alternatively: Succinyl-CoA + Acetate <=> Acetyl-CoA + Succinate (R10343, EC 2.8.3.18). Catalysed by succinyl-CoA:acetate CoA-transferase: BSVBI22_A1054.
8) Succinate <=> Fumarate. Quinone + Succinate <=> Hydroquinone + Fumarate (R02164, EC 1.3.5.1). Catalysed by succinate dehydrogenase flavoprotein subunit: sdhA (BSVBI22_A1898); succinate dehydrogenase iron-sulfur subunit: sdhB (BSVBI22_A1897); succinate dehydrogenase cytochrome b subunit: sdhC (BSVBI22_A1900); succinate dehydrogenase membrane anchor subunit: BSVBI22_A1899.
9) Fumarate <=> (S)-Malate. (S)-Malate <=> Fumarate + H2O (R01082, EC 4.2.1.2). Catalysed by fumarate hydratase, class I: fumB (BSVBI22_A0957); fumarate hydratase, class II: fumC (BSVBI22_B0188).
10) (S)-Malate <=> Oxaloacetate. (S)-Malate + NAD+ <=> Oxaloacetate + NADH + H+ (R00342, EC 1.1.1.37). Catalysed by malate dehydrogenase: mdh (BSVBI22_A1923).

Reaction sequence 3 (genes listed for only part of it)
1) GTP <=> Formamidopyrimidine nucleoside triphosphate. GTP + H2O <=> Formamidopyrimidine nucleoside triphosphate (R00428, EC 3.5.4.16). Catalysed by GTP cyclohydrolase IA: folE (BSVBI22_A1071).
2) Formamidopyrimidine nucleoside triphosphate <=> 2,5-Diaminopyrimidine nucleoside triphosphate. Formamidopyrimidine nucleoside triphosphate + H2O <=> 2,5-Diaminopyrimidine nucleoside triphosphate + Formate (R05046, EC 3.5.4.16). Catalysed by GTP cyclohydrolase IA: folE.
3) 2,5-Diaminopyrimidine nucleoside triphosphate <=> 2,5-Diamino-6-(5'-triphosphoryl-3',4'-trihydroxy-2'-oxopentyl)-amino-4-oxopyrimidine (R05048, EC 3.5.4.16). Catalysed by GTP cyclohydrolase IA: folE.
4) 2,5-Diamino-6-(5'-triphosphoryl-3',4'-trihydroxy-2'-oxopentyl)-amino-4-oxopyrimidine <=> 7,8-Dihydroneopterin 3'-triphosphate. 7,8-Dihydroneopterin 3'-triphosphate + H2O <=> 2,5-Diamino-6-(5'-triphosphoryl-3',4'-trihydroxy-2'-oxopentyl)-amino-4-oxopyrimidine (R04639, EC 3.5.4.16). Catalysed by GTP cyclohydrolase IA: folE.
5) 7,8-Dihydroneopterin 3'-triphosphate <=> Dihydroneopterin phosphate. Reaction R04638. No gene is listed for this step.
6) Dihydroneopterin phosphate <=> 7,8-Dihydroneopterin. Reaction R04621. No gene is listed for this step.
Alternative to steps 5-6: 7,8-Dihydroneopterin 3'-triphosphate <=> 7,8-Dihydroneopterin. 7,8-Dihydroneopterin 3'-triphosphate + 3 H2O <=> 7,8-Dihydroneopterin + 3 Orthophosphate (R04620, EC 3.1.3.1). Catalysed by alkaline phosphatase: phoA (BSVBI22_A1196).
7) 7,8-Dihydroneopterin <=> 6-(Hydroxymethyl)-7,8-dihydropterin. 7,8-Dihydroneopterin <=> Glycolaldehyde + 6-(Hydroxymethyl)-7,8-dihydropterin (R03504, EC 4.1.2.25). Catalysed by 7,8-dihydroneopterin aldolase/epimerase/oxygenase: folB (BSVBI22_A1026).
8) 6-(Hydroxymethyl)-7,8-dihydropterin <=> 6-Hydroxymethyl-7,8-dihydropterin diphosphate. ATP + 6-(Hydroxymethyl)-7,8-dihydropterin <=> AMP + 6-Hydroxymethyl-7,8-dihydropterin diphosphate (R03503, EC 2.7.6.3). Catalysed by 2-amino-4-hydroxy-6-hydroxymethyldihydropteridine diphosphokinase: folK (BSVBI22_A1027).
9) From the product of step 7: 6-(Hydroxymethyl)-7,8-dihydropterin <=> Dihydropteroate. 6-(Hydroxymethyl)-7,8-dihydropterin + 4-Aminobenzoate <=> Dihydropteroate + H2O (R03066, EC 2.5.1.15). Catalysed by dihydropteroate synthase: folP (BSVBI22_A1025).
10) From the product of step 8: 6-Hydroxymethyl-7,8-dihydropterin diphosphate <=> Dihydropteroate. 6-Hydroxymethyl-7,8-dihydropterin diphosphate + 4-Aminobenzoate <=> Diphosphate + Dihydropteroate (R03067, EC 2.5.1.15). Catalysed by dihydropteroate synthase: folP.
11) Dihydropteroate <=> Dihydrofolate. ATP + Dihydropteroate + L-Glutamate <=> ADP + Orthophosphate + Dihydrofolate (R02237, EC 6.3.2.12, 6.3.2.17). Catalysed by dihydrofolate synthase / folylpolyglutamate synthase: folC (BSVBI22_A2102).
12) Dihydrofolate <=> Tetrahydrofolate. Tetrahydrofolate + NAD+ <=> Dihydrofolate + NADH + H+ (R00936, EC 1.5.1.3). Catalysed by dihydrofolate reductase: folA (BSVBI22_A1392). Alternatively: Tetrahydrofolate + NADP+ <=> Dihydrofolate + NADPH + H+ (R00939, EC 1.5.1.3). Catalysed by dihydrofolate reductase: folA.

Reaction sequence 4
1) beta-D-Glucose 6-phosphate <=> D-Glucono-1,5-lactone 6-phosphate. beta-D-Glucose 6-phosphate + NADP+ <=> D-Glucono-1,5-lactone 6-phosphate + NADPH + H+ (R02736, EC 1.1.1.363, 1.1.1.49). Catalysed by glucose-6-phosphate 1-dehydrogenase: zwf (BSVBI22_B0770). Alternatively: beta-D-Glucose 6-phosphate + NAD+ <=> D-Glucono-1,5-lactone 6-phosphate + NADH + H+ (R10907, EC 1.1.1.363). Catalysed by glucose-6-phosphate 1-dehydrogenase: zwf.
2) D-Glucono-1,5-lactone 6-phosphate <=> 6-Phospho-D-gluconate. D-Glucono-1,5-lactone 6-phosphate + H2O <=> 6-Phospho-D-gluconate (R02035, EC 3.1.1.31). Catalysed by 6-phosphogluconolactonase: pgl (BSVBI22_B0771).
3) 6-Phospho-D-gluconate <=> D-Ribulose 5-phosphate. 6-Phospho-D-gluconate + NADP+ <=> D-Ribulose 5-phosphate + CO2 + NADPH + H+ (R01528, EC 1.1.1.44). Catalysed by 6-phosphogluconate dehydrogenase: gnd (BSVBI22_B0110). Alternatively: 6-Phospho-D-gluconate + NAD+ <=> D-Ribulose 5-phosphate + CO2 + NADH + H+ (R10221, EC 1.1.1.343). Catalysed by 6-phosphogluconate dehydrogenase: gnd.
4) D-Ribulose 5-phosphate <=> D-Xylulose 5-phosphate (R01529, EC 5.1.3.1). Catalysed by ribulose-phosphate 3-epimerase: rpe (BSVBI22_A0846).
5) From the product of step 3: D-Ribulose 5-phosphate <=> D-Ribose 5-phosphate. D-Ribose 5-phosphate <=> D-Ribulose 5-phosphate (R01056, EC 5.3.1.6). Catalysed by ribose 5-phosphate isomerase A: rpiA (BSVBI22_A1006).
6) D-Ribose 5-phosphate + D-Xylulose 5-phosphate <=> Sedoheptulose 7-phosphate + D-Glyceraldehyde 3-phosphate. Sedoheptulose 7-phosphate + D-Glyceraldehyde 3-phosphate <=> D-Ribose 5-phosphate + D-Xylulose 5-phosphate (R01641, EC 2.2.1.1). Catalysed by transketolase: tkt (BSVBI22_A1723).
7) Sedoheptulose 7-phosphate + D-Glyceraldehyde 3-phosphate <=> D-Erythrose 4-phosphate + D-Fructose 6-phosphate (R08575, EC 2.2.1.2). Catalysed by transaldolase: BSVBI22_A1801.
8) D-Erythrose 4-phosphate + D-Xylulose 5-phosphate <=> D-Fructose 6-phosphate + D-Glyceraldehyde 3-phosphate. D-Fructose 6-phosphate + D-Glyceraldehyde 3-phosphate <=> D-Erythrose 4-phosphate + D-Xylulose 5-phosphate (R01067, EC 2.2.1.1). Catalysed by transketolase: tkt.
9) D-Fructose 6-phosphate <=> alpha-D-Glucose 6-phosphate. alpha-D-Glucose 6-phosphate <=> D-Fructose 6-phosphate (R13199, EC 5.3.1.9). Catalysed by glucose-6-phosphate isomerase: pgi (BSVBI22_A0286).
10) alpha-D-Glucose 6-phosphate <=> beta-D-Glucose 6-phosphate (R02739, EC 5.3.1.9). Catalysed by glucose-6-phosphate isomerase: pgi.

Reaction sequence 5
1) 5-Phospho-alpha-D-ribose 1-diphosphate + L-Glutamine <=> 5-Phosphoribosylamine. 5-Phosphoribosylamine + Diphosphate + L-Glutamate <=> L-Glutamine + 5-Phospho-alpha-D-ribose 1-diphosphate + H2O (R01072, EC 2.4.2.14). Catalysed by amidophosphoribosyltransferase: purF (BSVBI22_A0447).
2) 5-Phosphoribosylamine <=> 5'-Phosphoribosylglycinamide. ATP + 5-Phosphoribosylamine + Glycine <=> ADP + Orthophosphate + 5'-Phosphoribosylglycinamide (R04144, EC 6.3.4.13). Catalysed by phosphoribosylamine---glycine ligase: purD (BSVBI22_A0415).
3) 5'-Phosphoribosylglycinamide <=> 5'-Phosphoribosyl-N-formylglycinamide. 10-Formyltetrahydrofolate + 5'-Phosphoribosylglycinamide <=> Tetrahydrofolate + 5'-Phosphoribosyl-N-formylglycinamide (R04325, EC 2.1.2.2). Catalysed by phosphoribosylglycinamide formyltransferase 1: purN (BSVBI22_A0705).
4) 5'-Phosphoribosyl-N-formylglycinamide <=> 2-(Formamido)-N1-(5'-phosphoribosyl)acetamidine. ATP + 5'-Phosphoribosyl-N-formylglycinamide + L-Glutamine + H2O <=> ADP + Orthophosphate + 2-(Formamido)-N1-(5'-phosphoribosyl)acetamidine + L-Glutamate (R04463, EC 6.3.5.3). Catalysed by phosphoribosylformylglycinamidine synthase subunit PurS: BSVBI22_A0837; phosphoribosylformylglycinamidine synthase subunit PurQ / glutaminase: purQ (BSVBI22_A0836); phosphoribosylformylglycinamidine synthase subunit PurL: purL (BSVBI22_A0833).
5) 2-(Formamido)-N1-(5'-phosphoribosyl)acetamidine <=> Aminoimidazole ribotide. ATP + 2-(Formamido)-N1-(5'-phosphoribosyl)acetamidine <=> ADP + Orthophosphate + Aminoimidazole ribotide (R04208, EC 6.3.3.1). Catalysed by phosphoribosylformylglycinamidine cyclo-ligase: purM (BSVBI22_A0706).
6) Aminoimidazole ribotide <=> 5-Carboxyamino-1-(5-phospho-D-ribosyl)imidazole. ATP + Aminoimidazole ribotide + HCO3- <=> ADP + Orthophosphate + 5-Carboxyamino-1-(5-phospho-D-ribosyl)imidazole (R07404, EC 6.3.4.18). Catalysed by 5-(carboxyamino)imidazole ribonucleotide synthase: purK (BSVBI22_A1741).
7) 5-Carboxyamino-1-(5-phospho-D-ribosyl)imidazole <=> 1-(5-Phospho-D-ribosyl)-5-amino-4-imidazolecarboxylate (R07405, EC 5.4.99.18). Catalysed by 5-(carboxyamino)imidazole ribonucleotide mutase: purE (BSVBI22_A1740).
8) 1-(5-Phospho-D-ribosyl)-5-amino-4-imidazolecarboxylate <=> 1-(5'-Phosphoribosyl)-5-amino-4-(N-succinocarboxamide)-imidazole. ATP + 1-(5-Phospho-D-ribosyl)-5-amino-4-imidazolecarboxylate + L-Aspartate <=> ADP + Orthophosphate + 1-(5'-Phosphoribosyl)-5-amino-4-(N-succinocarboxamide)-imidazole (R04591, EC 6.3.2.6). Catalysed by phosphoribosylaminoimidazole-succinocarboxamide synthase: purC (BSVBI22_A0838).
9) 1-(5'-Phosphoribosyl)-5-amino-4-(N-succinocarboxamide)-imidazole <=> 1-(5'-Phosphoribosyl)-5-amino-4-imidazolecarboxamide. 1-(5'-Phosphoribosyl)-5-amino-4-(N-succinocarboxamide)-imidazole <=> Fumarate + 1-(5'-Phosphoribosyl)-5-amino-4-imidazolecarboxamide (R04559, EC 4.3.2.2). Catalysed by adenylosuccinate lyase: purB (BSVBI22_A0845).
10) 1-(5'-Phosphoribosyl)-5-amino-4-imidazolecarboxamide <=> 1-(5'-Phosphoribosyl)-5-formamido-4-imidazolecarboxamide. 10-Formyltetrahydrofolate + 1-(5'-Phosphoribosyl)-5-amino-4-imidazolecarboxamide <=> Tetrahydrofolate + 1-(5'-Phosphoribosyl)-5-formamido-4-imidazolecarboxamide (R04560, EC 2.1.2.3). Catalysed by phosphoribosylaminoimidazolecarboxamide formyltransferase / IMP cyclohydrolase: purH (BSVBI22_A1812).
11) 1-(5'-Phosphoribosyl)-5-formamido-4-imidazolecarboxamide <=> IMP. IMP + H2O <=> 1-(5'-Phosphoribosyl)-5-formamido-4-imidazolecarboxamide (R01127, EC 3.5.4.10). Catalysed by phosphoribosylaminoimidazolecarboxamide formyltransferase / IMP cyclohydrolase: purH.

Reaction sequence 6
1) 5-Phospho-alpha-D-ribose 1-diphosphate <=> 1-(5-Phospho-D-ribosyl)-ATP. 1-(5-Phospho-D-ribosyl)-ATP + Diphosphate <=> ATP + 5-Phospho-alpha-D-ribose 1-diphosphate (R01071, EC 2.4.2.17). Catalysed by ATP phosphoribosyltransferase: hisG (BSVBI22_B0185); ATP phosphoribosyltransferase regulatory subunit: hisZ (BSVBI22_B0184).
2) 1-(5-Phospho-D-ribosyl)-ATP <=> Phosphoribosyl-AMP. 1-(5-Phospho-D-ribosyl)-ATP + H2O <=> Phosphoribosyl-AMP + Diphosphate (R04035, EC 3.6.1.31). Catalysed by phosphoribosyl-ATP pyrophosphohydrolase: hisE (BSVBI22_A2082).
3) Phosphoribosyl-AMP <=> 5-(5-Phospho-D-ribosylaminoformimino)-1-(5-phosphoribosyl)-imidazole-4-carboxamide. Phosphoribosyl-AMP + H2O <=> 5-(5-Phospho-D-ribosylaminoformimino)-1-(5-phosphoribosyl)-imidazole-4-carboxamide (R04037, EC 3.5.4.19). Catalysed by phosphoribosyl-AMP cyclohydrolase: hisI (BSVBI22_A1072).
4) 5-(5-Phospho-D-ribosylaminoformimino)-1-(5-phosphoribosyl)-imidazole-4-carboxamide <=> N-(5'-Phospho-D-1'-ribulosylformimino)-5-amino-1-(5''-phospho-D-ribosyl)-4-imidazolecarboxamide (R04640, EC 5.3.1.16). Catalysed by phosphoribosylformimino-5-aminoimidazole carboxamide ribotide isomerase: hisA (BSVBI22_A2080).
5) N-(5'-Phospho-D-1'-ribulosylformimino)-5-amino-1-(5''-phospho-D-ribosyl)-4-imidazolecarboxamide <=> D-erythro-1-(Imidazol-4-yl)glycerol 3-phosphate. N-(5'-Phospho-D-1'-ribulosylformimino)-5-amino-1-(5''-phospho-D-ribosyl)-4-imidazolecarboxamide + L-Glutamine <=> D-erythro-1-(Imidazol-4-yl)glycerol 3-phosphate + 1-(5'-Phosphoribosyl)-5-amino-4-imidazolecarboxamide + L-Glutamate (R04558, EC 4.3.2.10). Catalysed by imidazole glycerol-phosphate synthase subunit HisF: hisF (BSVBI22_A2081); imidazole glycerol-phosphate synthase subunit HisH: hisH (BSVBI22_A2079).
6) D-erythro-1-(Imidazol-4-yl)glycerol 3-phosphate <=> 3-(Imidazol-4-yl)-2-oxopropyl phosphate. D-erythro-1-(Imidazol-4-yl)glycerol 3-phosphate <=> 3-(Imidazol-4-yl)-2-oxopropyl phosphate + H2O (R03457, EC 4.2.1.19). Catalysed by imidazoleglycerol-phosphate dehydratase: hisB (BSVBI22_A2077).
7) 3-(Imidazol-4-yl)-2-oxopropyl phosphate <=> L-Histidinol phosphate. L-Histidinol phosphate + 2-Oxoglutarate <=> 3-(Imidazol-4-yl)-2-oxopropyl phosphate + L-Glutamate (R03243, EC 2.6.1.9). Catalysed by histidinol-phosphate aminotransferase: BSVBI22_A0631, hisC (BSVBI22_A1983).
8) L-Histidinol phosphate <=> L-Histidinol. L-Histidinol phosphate + H2O <=> L-Histidinol + Orthophosphate (R03013, EC 3.1.3.15). Catalysed by histidinol-phosphatase: BSVBI22_B0045.
9) L-Histidinol <=> L-Histidinal. L-Histidinol + NAD+ <=> L-Histidinal + NADH + H+ (R03012, EC 1.1.1.23). Catalysed by histidinol dehydrogenase: hisD (BSVBI22_A0253).
10) L-Histidinal <=> L-Histidine. L-Histidinal + H2O + NAD+ <=> L-Histidine + NADH + H+ (R01163, EC 1.1.1.23). Catalysed by histidinol dehydrogenase: hisD.

Reaction sequence 7
1) L-Aspartate <=> 4-Phospho-L-aspartate. ATP + L-Aspartate <=> ADP + 4-Phospho-L-aspartate (R00480, EC 2.7.2.4). Catalysed by aspartate kinase: BSVBI22_A1867.
2) 4-Phospho-L-aspartate <=> L-Aspartate 4-semialdehyde. L-Aspartate 4-semialdehyde + Orthophosphate + NADP+ <=> 4-Phospho-L-aspartate + NADPH + H+ (R02291, EC 1.2.1.11). Catalysed by aspartate-semialdehyde dehydrogenase: asd (BSVBI22_B0879).
3) L-Aspartate 4-semialdehyde <=> (2S,4S)-4-Hydroxy-2,3,4,5-tetrahydrodipicolinate. L-Aspartate 4-semialdehyde + Pyruvate <=> (2S,4S)-4-Hydroxy-2,3,4,5-tetrahydrodipicolinate + H2O (R10147, EC 4.3.3.7). Catalysed by 4-hydroxy-tetrahydrodipicolinate synthase: dapA (BSVBI22_A0642), BSVBI22_B0402.
4) (2S,4S)-4-Hydroxy-2,3,4,5-tetrahydrodipicolinate <=> 2,3,4,5-Tetrahydrodipicolinate. 2,3,4,5-Tetrahydrodipicolinate + NAD+ + H2O <=> (2S,4S)-4-Hydroxy-2,3,4,5-tetrahydrodipicolinate + NADH + H+ (R04198, EC 1.17.1.8). Catalysed by 4-hydroxy-tetrahydrodipicolinate reductase: dapB (BSVBI22_B1042). Alternatively: 2,3,4,5-Tetrahydrodipicolinate + NADP+ + H2O <=> (2S,4S)-4-Hydroxy-2,3,4,5-tetrahydrodipicolinate + NADPH + H+ (R04199, EC 1.17.1.8). Catalysed by 4-hydroxy-tetrahydrodipicolinate reductase: dapB.
5) 2,3,4,5-Tetrahydrodipicolinate <=> N-Succinyl-2-L-amino-6-oxoheptanedioate. Succinyl-CoA + 2,3,4,5-Tetrahydrodipicolinate + H2O <=> CoA + N-Succinyl-2-L-amino-6-oxoheptanedioate (R04365, EC 2.3.1.117). Catalysed by 2,3,4,5-tetrahydropyridine-2,6-dicarboxylate N-succinyltransferase: dapD (BSVBI22_B1019).
6) N-Succinyl-2-L-amino-6-oxoheptanedioate <=> N-Succinyl-LL-2,6-diaminoheptanedioate. N-Succinyl-LL-2,6-diaminoheptanedioate + 2-Oxoglutarate <=> N-Succinyl-2-L-amino-6-oxoheptanedioate + L-Glutamate (R04475, EC 2.6.1.17). Catalysed by acetylornithine/N-succinyldiaminopimelate aminotransferase: argD (BSVBI22_A0302).

This pathway is Metabolic pathways - Brucella suis VBI22.
KEGG pathway bsv01100
Class: Pathway map
